One subsystem of filtered-Reactions.tbl (DriesClose/Validation-PaRMMoSaHN), a genome-scale metabolic model of an organism or community that the file does not name: 4 reactions and 3 genes.

- NADP + Ethanol ⇌ H+ + NADPH + Acetaldehyde in the cytosol. Ethanol:NADP+ oxidoreductase (EC 1.1.1.2), encoded by BCPNCO_16855 or BCPNCO_16860 or BCPNCO_17335. KEGG R00746; MetaNetX MNXR95726.
- NADP + Glycerol ⇌ H+ + NADPH + D-Glyceraldehyde in the cytosol. Glycerol:NADP+ oxidoreductase (EC 1.1.1.2), encoded by BCPNCO_16855 or BCPNCO_16860 or BCPNCO_17335. KEGG R01041; MetaNetX MNXR95711.
- NADP + Tryptophol ⇌ H+ + NADPH + Indoleacetaldehyde in the cytosol. indole-3-ethanol:NADP+ oxidoreductase (EC 1.1.1.2), encoded by BCPNCO_16855 or BCPNCO_16860 or BCPNCO_17335. KEGG R02680; MetaNetX MNXR107662.
- NADP + 6-Hydroxyhexanoate ⇌ H+ + NADPH + 6-Oxohexanoate in the cytosol. 6-Hydroxyhexanoate:NADP+ oxidoreductase (EC 1.1.1.2), encoded by BCPNCO_16855 or BCPNCO_16860 or BCPNCO_17335. KEGG R05231; MetaNetX MNXR109407.

Subsystem: erythritol biosynthesis II